Pathway: Vancomycin resistance - Streptomyces sp. CCM_MD2014
KEGG pathway strd01502
Organism: Streptomyces sp. CCM_MD2014 (Prokaryotes > Bacteria > Actinomycetota > Streptomyces)
Projected from a reference pathway through KEGG orthologs, so not all of it need apply to this organism.
Class: Human Diseases > Drug resistance: antimicrobial

Genes
- NI25_32210: D-alanyl-D-alanine dipeptidase [K08641; EC 3.4.13.22]
- NI25_11390: D-alanine--D-alanine ligase [K01921; EC 6.3.2.4]
- NI25_15220: alanine racemase [K01775; EC 5.1.1.1]
- NI25_28735: UDP-N-acetylmuramoyl-tripeptide--D-alanyl-D-alanine ligase [K01929; EC 6.3.2.10]
- NI25_28740: phospho-N-acetylmuramoyl-pentapeptide-transferase [K01000; EC 2.7.8.13]
- NI25_28755: UDP-diphospho-muramoylpentapeptide beta-N-acetylglucosaminyltransferase [K02563; EC 2.4.1.227]
- NI25_04095: endonuclease [K18353]
- NI25_27835: membrane protein [K18353]
